One subsystem of KBase model GCF_000306785.1, a genome-scale metabolic model of Modestobacter italicus: 19 reactions and 36 genes.
The model file names no subsystems; reactions are grouped by the subsystem or pathway that their identifiers have in BiGG, VMH, KEGG or MetaCyc, so a group may be only a fragment of its pathway.

1. (2S,3S)-3-hydroxy-2-methylbutanoyl-CoA:NAD+ oxidoreductase, EC 1.1.1.178, 1.1.1.35
   NAD + 2-methyl-3-hydroxy-butyryl-CoA ⇌ NADH + H+ + 2-Methylacetoacetyl-CoA  (cytosol)
   Genes: MODMU_RS18495 and MODMU_RS21395 and MODMU_RS00280

2. acetyl-CoA:propanoyl-CoA 2-C-acetyltransferase, EC 2.3.1.16, 2.3.1.9
   Acetyl-CoA + Propionyl-CoA ⇌ CoA + 2-Methylacetoacetyl-CoA  (cytosol)
   Genes: MODMU_RS04730 and MODMU_RS18490 and MODMU_RS01600 and MODMU_RS24940 and MODMU_RS21360 and MODMU_RS00365

3. 2-methylpropanoyl-CoA:enzyme N6-(dihydrolipoyl)lysine S-(2-methylpropanoyl)transferase, EC 2.3.1.168
   Dihydrolipoamide + Isobutyryl-CoA ⇌ CoA + S-(2-Methylpropionyl)-dihydrolipoamide  (cytosol)
   Genes: MODMU_RS16960 and MODMU_RS26280

4. (S)-3-Hydroxy-3-methylglutaryl-CoA hydro-lyase (trans-3-methylglutaconyl-CoA-forming), EC 4.2.1.18
   HMG-CoA ⇌ H2O + 3-Methylglutaconyl-CoA  (cytosol)
   Genes: MODMU_RS08385

5. 3-Methylcrotonoyl-CoA:carbon-dioxide ligase (ADP-forming), EC 6.4.1.4
   ATP + H2CO3 + Dimethylacryloyl-CoA ⇌ ADP + Phosphate + H+ + 3-Methylglutaconyl-CoA  (cytosol)
   Genes: (MODMU_RS11820 and MODMU_RS07005) or MODMU_RS06995

6. L-Isoleucine:2-oxoglutarate aminotransferase, EC 2.6.1.42
   2-Oxoglutarate + L-Isoleucine ⇌ L-Glutamate + 3MOP  (cytosol)
   Genes: MODMU_RS20595

7. L-Valine:2-oxoglutarate aminotransferase, EC 2.6.1.42, 2.6.1.6
   2-Oxoglutarate + L-Valine ⇌ L-Glutamate + 3-Methyl-2-oxobutanoate  (cytosol)
   Genes: MODMU_RS20595

8. L-Leucine:2-oxoglutarate aminotransferase, EC 2.6.1.42, 2.6.1.6, 2.6.1.67
   2-Oxoglutarate + L-Leucine ⇌ L-Glutamate + 4MOP  (cytosol)
   Genes: MODMU_RS20595

9. L-leucine:NAD+ oxidoreductase(deaminating), EC 1.4.1.9
   H2O + NAD + L-Leucine ⇌ NADH + NH3 + H+ + 4MOP  (cytosol)
   Genes: MODMU_RS24310

10. L-Valine:NAD+ oxidoreductase(deaminating), EC 1.4.1.-, 1.4.1.23, 1.4.1.9
   H2O + NAD + L-Valine ⇌ NADH + NH3 + H+ + 3-Methyl-2-oxobutanoate  (cytosol)
   Genes: MODMU_RS24310

11. (S)-3-Hydroxyisobutyryl-CoA hydro-lyase, EC 4.2.1.17
   H2O + Methacrylyl-CoA ⇌ (S)-3-Hydroxyisobutyryl-CoA  (cytosol)
   Genes: MODMU_RS21295 and MODMU_RS06085 and MODMU_RS05195 and MODMU_RS24095 and MODMU_RS06925 and MODMU_RS00275 and MODMU_RS17185 and MODMU_RS11260 and MODMU_RS24515 and MODMU_RS18495 and MODMU_RS16870 and MODMU_RS04510 and MODMU_RS21405

12. (2S,3S)-3-Hydroxy-2-methylbutanoyl-CoA hydro-liase, EC 4.2.1.17
   2-methyl-3-hydroxy-butyryl-CoA ⇌ H2O + Tiglyl-CoA  (cytosol)
   Genes: MODMU_RS21295 and MODMU_RS06085 and MODMU_RS18495 and MODMU_RS05195 and MODMU_RS24095 and MODMU_RS06925 and MODMU_RS00275 and MODMU_RS17185 and MODMU_RS24515 and MODMU_RS11260 and MODMU_RS16870 and MODMU_RS04510 and MODMU_RS21405

13. Branched-chain acyl-CoA dehydrogenase, EC 1.3.99.12
   FADH2 + Tiglyl-CoA → FAD + H+ + 2-Methylbutyryl-CoA  (cytosol)
   Genes: MODMU_RS25205

14. (S)-2-methylbutanoyl-CoA:enzyme N6-(dihydrolipoyl)lysine S-(2-methylbutanoyl)transferase, EC 2.3.1.168
   Dihydrolipoamide + 2-Methylbutyryl-CoA ⇌ CoA + S-(2-Methylbutanoyl)-dihydrolipoamide-E  (cytosol)
   Genes: MODMU_RS16960 and MODMU_RS26280

15. Methylmalonyl-CoA epimerase, EC 5.1.99.1
   L-methylmalonyl-CoA ⇌ D-methylmalonyl-CoA  (cytosol)
   Genes: MODMU_RS21365

16. 3-Methylbutanoyl-CoA:(acceptor) 2,3-oxidoreductase, EC 1.3.8.4, 1.3.99.10, 1.3.99.3
   FADH2 + Dimethylacryloyl-CoA → FAD + H+ + Isovaleryl-CoA  (cytosol)
   Genes: MODMU_RS07010

17. 3-methylbutanoyl-CoA:enzyme N6-(dihydrolipoyl)lysine S-(3-methylbutanoyl)transferase, EC 2.3.1.168
   Dihydrolipoamide + Isovaleryl-CoA ⇌ CoA + S-(3-Methylbutanoyl)-dihydrolipoamide-E  (cytosol)
   Genes: MODMU_RS16960 and MODMU_RS26280

18. L-Alanine:3-oxopropanoate aminotransferase, EC 2.6.1.18
   L-Alanine + 3-Oxo-2-methylpropanoate ⇌ Pyruvate + L-3-Amino-isobutyrate  (cytosol)
   Genes: MODMU_RS13765

19. (R)-Methylmalonyl-CoA CoA-carbonylmutase, EC 5.4.99.2
   L-methylmalonyl-CoA ⇌ Succinyl-CoA  (cytosol)
   Genes: MODMU_RS22620 and MODMU_RS22625 and MODMU_RS24925

Genes: MODMU_RS25205, MODMU_RS18495, MODMU_RS21395, MODMU_RS00280, MODMU_RS16960, MODMU_RS26280, MODMU_RS08385, MODMU_RS20595, MODMU_RS24310, MODMU_RS21295, MODMU_RS06085, MODMU_RS05195, MODMU_RS24095, MODMU_RS06925, MODMU_RS00275, MODMU_RS17185, MODMU_RS11260, MODMU_RS24515, MODMU_RS16870, MODMU_RS04510, MODMU_RS21405, MODMU_RS21365, MODMU_RS07010, MODMU_RS13765, MODMU_RS22620, MODMU_RS22625, MODMU_RS24925, MODMU_RS11820, MODMU_RS07005, MODMU_RS06995, MODMU_RS04730, MODMU_RS18490, MODMU_RS01600, MODMU_RS24940, MODMU_RS21360, MODMU_RS00365

Subsystem: Valine, leucine and isoleucine degradation